Path2Models BMID000000142488: Chlorocyclohexane and chlorobenzene degradation
Organism: Thioalkalivibrio nitratireducens (strain DSM 14787 / UNIQEM 213 / ALEN2)
7 reactions and 2 genes.
The model assigns no subsystems; reactions are grouped by the KEGG pathway of their KEGG reaction, so a group may be only a fragment of its pathway. Arrows are two-way because the pipeline did not curate directions.

reaction | equation | compartment | EC | gene rule | PMID
4-carboxymethylenebut-2-en-4-olide lactonohydrolase | H2O + trans-dienelactone <=> H(+) + maleylacetate | intracellular | 3.1.1.45 | TVNIR_0245 | -
4-Carboxymethylenebut-2-en-4-olide lactonohydrolase | H2O + 4-carboxylatomethylenebut-2-en-4-olide <=> H(+) + maleylacetate | intracellular | 3.1.1.45 | TVNIR_0245 | -
4-carboxymethylenebut-2-en-4-olide lactonohydrolase | H2O + 2,5-dichloro-trans-dienelactone <=> H(+) + 2,5-dichloro-4-oxohex-2-enedioate(2-) | intracellular | 3.1.1.45 | TVNIR_0245 | -
benzene,NADH:oxygene 1,2-oxidoreductase | H(+) + NADH(2-) + benzene + dioxygen <=> cis-1,2-dihydrobenzene-1,2-diol + NAD(+) | intracellular | 1.14.12.3 | TVNIR_1838 | -
R05511 | H2O + cis-2-chloro-4-carboxylatomethylenebut-2-en-1,4-olide <=> H(+) + 2-chloromaleylacetate | intracellular | 3.1.1.45 | TVNIR_0245 | -
Protoanemonin lactonohydrolase | H2O + protoanemonin <=> H(+) + cis-Acetylacrylate | intracellular | 3.1.1.45 | TVNIR_0245 | -
2,3,5-trichlorodienelactone lactonohydrolase | H2O + 2,3,5-Trichlorodienelactone <=> H(+) + 2,3,5-trichloromaleylacetic acid | intracellular | 3.1.1.45 | TVNIR_0245 | -

Genes: TVNIR_0245, TVNIR_1838